output_orthofinder_from_ec042 (PaulineGHG/aucomana): benzimidazolyl adenosylcobamide biosynthesis from adenosylcobinamide-GDP
Organism: an organism or community that the file does not name
3 reactions and 3 genes.

1. Nicotinate-nucleotide--dimethylbenzimidazole phosphoribosyltransferase (RXN-19298)
   β-nicotinate D-ribonucleotide + benzimidazole => benzimidazole ribotide phosphate + nicotinate + H+  (cytosol)
   Genes: UTI89_C2229

2. cobalamin synthase (RXN-19302)
   adenosylcobinamide-GDP + benzimidazole ribotide phosphate => Coα-[α-(benzimidazolyl)]-Coβ-adenosylcobamide 5'-phosphate + GMP + H+  (cytosol)
   Genes: UTI89_C2230

3. alpha-ribazole phosphatase (RXN-19326)
   Coα-[α-(benzimidazolyl)]-Coβ-adenosylcobamide 5'-phosphate + H2O => Coα-[α-(benzimidazolyl)]-Coβ-adenosylcobamide + phosphate  (cytosol)
   Genes: UTI89_C0641